One subsystem of Rectum.out.p_ctg.gfa.seq.fa.len.linear.fa.bin.313 (ParkinsonLab/ChickenGIT_modeling), a genome-scale metabolic model of an organism or community that the file does not name: 4 reactions and 2 genes.

1. AMP:diphosphate phospho-D-ribosyltransferase, EC 2.4.2.7
   PRPP + Adenine => H+ + AMP + PPi  (cytosol)
   Genes: Rectum_out_p_ctg_gfa_seq_fa_len_linear_f_1442929_1442417 or Rectum_out_p_ctg_gfa_seq_fa_len_linear_f_632377_632913
   KEGG R00190; MetaNetX MNXR95482

2. GMP:diphosphate 5-phospho-alpha-D-ribosyltransferase, EC 2.4.2.7
   PRPP + Guanine => H+ + PPi + GMP  (cytosol)
   Genes: Rectum_out_p_ctg_gfa_seq_fa_len_linear_f_1442929_1442417 or Rectum_out_p_ctg_gfa_seq_fa_len_linear_f_632377_632913
   KEGG R01229; MetaNetX MNXR100409

3. 1-(5'-Phosphoribosyl)-5-amino-4-imidazolecarboxamide:pyrophosphate phosphoribosyltransferase, EC 2.4.2.7
   PRPP + 5-Amino-4-imidazolecarboxyamide => H+ + PPi + AICAR  (cytosol)
   Genes: Rectum_out_p_ctg_gfa_seq_fa_len_linear_f_1442929_1442417
   KEGG R04378; MetaNetX MNXR95483

4. adenine phosphoribosyltransferase, EC 2.4.2.7
   H+ + PPi + AICAR <=> PRPP + C04051  (cytosol)
   Genes: Rectum_out_p_ctg_gfa_seq_fa_len_linear_f_1442929_1442417
   KEGG R04378; MetaNetX MNXR95483

Genes: Rectum_out_p_ctg_gfa_seq_fa_len_linear_f_1442929_1442417, Rectum_out_p_ctg_gfa_seq_fa_len_linear_f_632377_632913

Subsystem: glyphosate degradation III